# Carbon metabolism - Francisella hispaniensis 3523
KEGG pathway fcn01200
Organism: Francisella hispaniensis 3523 (Prokaryotes > Bacteria > other Gammaproteobacteria > Francisella)
The steps and any description are KEGG's general ones. This genome's genes are matched to them by orthology.
Class: Pathway map

Carbon metabolism is the most basic aspect of life. This map presents an overall view of central carbon metabolism, where the number of carbons is shown for each compound denoted by a circle, excluding a cofactor (CoA, CoM, THF, or THMPT) that is replaced by an asterisk. The map contains carbon utilization pathways of glycolysis (map00010), pentose phosphate pathway (map00030), and citrate cycle (map00020), and six known carbon fixation pathways (map00710 and map00720) as well as some pathways of methane metabolism (map00680). The six carbon fixation pathways are: (1) reductive pentose phosphate cycle (Calvin cycle) in plants and cyanobacteria that perform oxygenic photosynthesis, (2) reductive citrate cycle in photosynthetic green sulfur bacteria and some chemolithoautotrophs, (3) 3-hydroxypropionate bi-cycle in photosynthetic green nonsulfur bacteria, two variants of 4-hydroxybutyrate pathways in Crenarchaeota called (4) hydroxypropionate-hydroxybutyrate cycle and (5) dicarboxylate-hydroxybutyrate cycle, and (6) reductive acetyl-CoA pathway in methanogenic bacteria.

[Citrate cycle (TCA cycle, Krebs cycle) (module M00009, complete in this genome)]
1) Acetyl-CoA + Oxaloacetate <=> Citrate. Citrate + CoA <=> Acetyl-CoA + H2O + Oxaloacetate (R00351, EC 2.3.3.1). Catalysed by citrate synthase: FN3523_1699.
2) Citrate => Isocitrate. Citrate <=> cis-Aconitate + H2O (R01325, EC 4.2.1.3). Catalysed by aconitate hydratase: FN3523_1684. Then: Isocitrate <=> cis-Aconitate + H2O (R01900, EC 4.2.1.3). Catalysed by aconitate hydratase: FN3523_1684. Alternatively: Citrate <=> Isocitrate (R01324, EC 4.2.1.3). Catalysed by aconitate hydratase: FN3523_1684.
3) Isocitrate => 2-Oxoglutarate. Isocitrate + NADP+ <=> Oxalosuccinate + NADPH + H+ (R01899, EC 1.1.1.42). Catalysed by isocitrate dehydrogenase: Isocitrate dehydrogenase [NADP] (FN3523_1500). Then: Oxalosuccinate <=> 2-Oxoglutarate + CO2 (R00268, EC 1.1.1.42). Catalysed by isocitrate dehydrogenase: Isocitrate dehydrogenase [NADP]. Alternatively: Isocitrate + NADP+ <=> 2-Oxoglutarate + CO2 + NADPH + H+ (R00267, EC 1.1.1.42). Catalysed by isocitrate dehydrogenase: Isocitrate dehydrogenase [NADP].
4) 2-Oxoglutarate + Enzyme N6-(lipoyl)lysine => [Dihydrolipoyllysine-residue succinyltransferase] S-succinyldihydrolipoyllysine. 2-Oxoglutarate + Thiamin diphosphate <=> 3-Carboxy-1-hydroxypropyl-ThPP + CO2 (R00621, EC 1.2.4.2). Catalysed by 2-oxoglutarate dehydrogenase E1 component: FN3523_1694. Then: 3-Carboxy-1-hydroxypropyl-ThPP + Enzyme N6-(lipoyl)lysine <=> [Dihydrolipoyllysine-residue succinyltransferase] S-succinyldihydrolipoyllysine + Thiamin diphosphate (R03316, EC 1.2.4.2). Catalysed by 2-oxoglutarate dehydrogenase E1 component: FN3523_1694. Alternatively: 2-Oxoglutarate + Enzyme N6-(lipoyl)lysine <=> [Dihydrolipoyllysine-residue succinyltransferase] S-succinyldihydrolipoyllysine + CO2 (R01700, EC 1.2.4.2). Catalysed by 2-oxoglutarate dehydrogenase E1 component: FN3523_1694.
5) [Dihydrolipoyllysine-residue succinyltransferase] S-succinyldihydrolipoyllysine => Succinyl-CoA + Enzyme N6-(dihydrolipoyl)lysine. Succinyl-CoA + Enzyme N6-(dihydrolipoyl)lysine <=> CoA + [Dihydrolipoyllysine-residue succinyltransferase] S-succinyldihydrolipoyllysine (R02570, EC 2.3.1.61). Catalysed by 2-oxoglutarate dehydrogenase E2 component (dihydrolipoamide succinyltransferase): FN3523_1693.
6) Enzyme N6-(dihydrolipoyl)lysine => Enzyme N6-(lipoyl)lysine. Enzyme N6-(dihydrolipoyl)lysine + NAD+ <=> Enzyme N6-(lipoyl)lysine + NADH + H+ (R07618, EC 1.8.1.4). Catalysed by dihydrolipoyl dehydrogenase: FN3523_1553.
7) Succinyl-CoA <=> Succinate. ATP + Succinate + CoA <=> ADP + Orthophosphate + Succinyl-CoA (R00405, EC 6.2.1.5). Catalysed by succinyl-CoA synthetase alpha subunit: FN3523_0534; succinyl-CoA synthetase beta subunit: FN3523_0535.
8) Succinate <=> Fumarate. Quinone + Succinate <=> Hydroquinone + Fumarate (R02164, EC 1.3.5.1). Catalysed by succinate dehydrogenase flavoprotein subunit: FN3523_1696; succinate dehydrogenase iron-sulfur subunit: FN3523_1695; succinate dehydrogenase cytochrome b subunit: FN3523_1698; succinate dehydrogenase membrane anchor subunit: FN3523_1697.
9) Fumarate <=> (S)-Malate. (S)-Malate <=> Fumarate + H2O (R01082, EC 4.2.1.2). Catalysed by fumarate hydratase, class I: FN3523_0313; fumarate hydratase, class II: FN3523_0208.
10) (S)-Malate <=> Oxaloacetate. (S)-Malate + NAD+ <=> Oxaloacetate + NADH + H+ (R00342, EC 1.1.1.37). Catalysed by malate dehydrogenase: FN3523_1085.

[Glycolysis, core module involving three-carbon compounds (module M00002, complete in this genome)]
1) Glycerone phosphate <=> D-Glyceraldehyde 3-phosphate. D-Glyceraldehyde 3-phosphate <=> Glycerone phosphate (R01015, EC 5.3.1.1). Catalysed by triosephosphate isomerase (TIM): FN3523_1690.
2) D-Glyceraldehyde 3-phosphate <=> 3-Phospho-D-glyceroyl phosphate. D-Glyceraldehyde 3-phosphate + Orthophosphate + NAD+ <=> 3-Phospho-D-glyceroyl phosphate + NADH + H+ (R01061, EC 1.2.1.12). Catalysed by glyceraldehyde 3-phosphate dehydrogenase (phosphorylating): FN3523_1396.
3) 3-Phospho-D-glyceroyl phosphate <=> 3-Phospho-D-glycerate. ATP + 3-Phospho-D-glycerate <=> ADP + 3-Phospho-D-glyceroyl phosphate (R01512, EC 2.7.2.3). Catalysed by phosphoglycerate kinase: FN3523_1395.
4) 3-Phospho-D-glycerate <=> 2-Phospho-D-glycerate. 2-Phospho-D-glycerate <=> 3-Phospho-D-glycerate (R01518, EC 5.4.2.12). Catalysed by 2,3-bisphosphoglycerate-independent phosphoglycerate mutase: FN3523_0598.
5) 2-Phospho-D-glycerate <=> Phosphoenolpyruvate. 2-Phospho-D-glycerate <=> Phosphoenolpyruvate + H2O (R00658, EC 4.2.1.11). Catalysed by enolase 1/2/3: FN3523_0566.
6) Phosphoenolpyruvate => Pyruvate. ATP + Pyruvate <=> ADP + Phosphoenolpyruvate (R00200, EC 2.7.1.40). Catalysed by pyruvate kinase: FN3523_1394.

[Pentose phosphate pathway, non-oxidative phase, fructose-6P => ribose-5P (module M00007, complete in this genome)]
1) D-Fructose 6-phosphate + D-Glyceraldehyde 3-phosphate <=> D-Erythrose 4-phosphate + D-Xylulose 5-phosphate (R01067, EC 2.2.1.1). Catalysed by transketolase: FN3523_1397.
2) D-Erythrose 4-phosphate + D-Fructose 6-phosphate <=> Sedoheptulose 7-phosphate + D-Glyceraldehyde 3-phosphate. Sedoheptulose 7-phosphate + D-Glyceraldehyde 3-phosphate <=> D-Erythrose 4-phosphate + D-Fructose 6-phosphate (R08575, EC 2.2.1.2). Catalysed by transaldolase: FN3523_1094.
3) Sedoheptulose 7-phosphate + D-Glyceraldehyde 3-phosphate <=> D-Ribose 5-phosphate + D-Xylulose 5-phosphate (R01641, EC 2.2.1.1). Catalysed by transketolase: FN3523_1397.
4) D-Xylulose 5-phosphate <=> D-Ribulose 5-phosphate. D-Ribulose 5-phosphate <=> D-Xylulose 5-phosphate (R01529, EC 5.1.3.1). Catalysed by ribulose-phosphate 3-epimerase: FN3523_1292.
5) D-Ribulose 5-phosphate <=> D-Ribose 5-phosphate. D-Ribose 5-phosphate <=> D-Ribulose 5-phosphate (R01056, EC 5.3.1.6). Catalysed by ribose 5-phosphate isomerase A: FN3523_1229.

[Glycine cleavage system (module M00621, complete in this genome)]
1) Glycine + Lipoylprotein <=> [Protein]-S8-aminomethyldihydrolipoyllysine + CO2 (R03425, EC 1.4.4.2). Catalysed by glycine cleavage system P protein (glycine dehydrogenase) subunit 1: FN3523_0465; glycine cleavage system P protein (glycine dehydrogenase) subunit 2: FN3523_0466.
2) [Protein]-S8-aminomethyldihydrolipoyllysine + Tetrahydrofolate <=> Dihydrolipoylprotein + 5,10-Methylenetetrahydrofolate + Ammonia (R04125, EC 2.1.2.10). Catalysed by glycine cleavage system T protein (aminomethyltransferase): FN3523_0463.
3) Dihydrolipoylprotein => Lipoylprotein. Dihydrolipoylprotein + NAD+ <=> Lipoylprotein + NADH + H+ (R03815, EC 1.8.1.4). Catalysed by dihydrolipoyl dehydrogenase: FN3523_1553.
4) From the substrate of step 2: Glycine + Tetrahydrofolate => Ammonia + 5,10-Methylenetetrahydrofolate. Glycine + Tetrahydrofolate + NAD+ <=> 5,10-Methylenetetrahydrofolate + Ammonia + CO2 + NADH + H+ (R01221, EC 1.4.1.27). Catalysed by glycine cleavage system P protein (glycine dehydrogenase) subunit 1: FN3523_0465; glycine cleavage system P protein (glycine dehydrogenase) subunit 2: FN3523_0466; dihydrolipoyl dehydrogenase: FN3523_1553; glycine cleavage system T protein (aminomethyltransferase): FN3523_0463; glycine cleavage system H protein: FN3523_0464, FN3523_1238.

[Serine biosynthesis, glycerate-3P => serine (module M00020, complete in this genome)]
1) 3-Phospho-D-glycerate => 3-Phosphonooxypyruvate. 3-Phospho-D-glycerate + NAD+ <=> 3-Phosphonooxypyruvate + NADH + H+ (R01513, EC 1.1.1.95). Catalysed by D-3-phosphoglycerate dehydrogenase / 2-oxoglutarate reductase: FN3523_1317.
2) 3-Phosphonooxypyruvate => O-Phospho-L-serine. O-Phospho-L-serine + 2-Oxoglutarate <=> 3-Phosphonooxypyruvate + L-Glutamate (R04173, EC 2.6.1.52). Catalysed by phosphoserine aminotransferase: FN3523_1060.
3) O-Phospho-L-serine => L-Serine. O-Phospho-L-serine + H2O <=> L-Serine + Orthophosphate (R00582, EC 3.1.3.3). Catalysed by phosphoserine phosphatase: FN3523_1137.

[Phosphate acetyltransferase-acetate kinase pathway, acetyl-CoA => acetate (module M00579, complete in this genome)]
1) Acetyl-CoA <=> Acetyl phosphate. Acetyl-CoA + Orthophosphate <=> CoA + Acetyl phosphate (R00230, EC 2.3.1.8). Catalysed by phosphate acetyltransferase: FN3523_0111.
2) Acetyl phosphate <=> Acetate. ATP + Acetate <=> ADP + Acetyl phosphate (R00315, EC 2.7.2.1). Catalysed by acetate kinase: FN3523_0110.

[Reductive pentose phosphate cycle (Calvin cycle) (module M00165, partly present)]
1) CO2 + D-Ribulose 1,5-bisphosphate => 3-Phospho-D-glycerate. Reaction R00024. No gene is listed for this step.
2) 3-Phospho-D-glycerate <=> 3-Phospho-D-glyceroyl phosphate. Reaction R01512 (FN3523_1395), as in step 3 of module M00002.
3) 3-Phospho-D-glyceroyl phosphate <=> D-Glyceraldehyde 3-phosphate. Reaction R01061 (FN3523_1396), as in step 2 of module M00002.
4) D-Glyceraldehyde 3-phosphate <=> Glycerone phosphate. Reaction R01015 (FN3523_1690), as in step 1 of module M00002.
5) D-Glyceraldehyde 3-phosphate + Glycerone phosphate <=> D-Fructose 1,6-bisphosphate. D-Fructose 1,6-bisphosphate <=> Glycerone phosphate + D-Glyceraldehyde 3-phosphate (R01068, EC 4.1.2.13). Catalysed by fructose-bisphosphate aldolase, class II: FN3523_1393.
6) D-Fructose 1,6-bisphosphate => D-Fructose 6-phosphate. D-Fructose 1,6-bisphosphate + H2O <=> D-Fructose 6-phosphate + Orthophosphate (R00762, EC 3.1.3.11). Catalysed by fructose-1,6-bisphosphatase II: FN3523_0278.
7) D-Fructose 6-phosphate + D-Glyceraldehyde 3-phosphate <=> D-Erythrose 4-phosphate + D-Xylulose 5-phosphate. Reaction R01067 (FN3523_1397), as in step 1 of module M00007.
8) D-Erythrose 4-phosphate + Glycerone phosphate => Sedoheptulose 1,7-bisphosphate. Sedoheptulose 1,7-bisphosphate <=> Glycerone phosphate + D-Erythrose 4-phosphate (R01829, EC 4.1.2.13). Catalysed by fructose-bisphosphate aldolase, class II: FN3523_1393.
9) From the product of step 7: D-Erythrose 4-phosphate + D-Fructose 6-phosphate <=> Sedoheptulose 7-phosphate + D-Glyceraldehyde 3-phosphate. Reaction R08575 (FN3523_1094), as in step 2 of module M00007.
10) From the product of step 8: Sedoheptulose 1,7-bisphosphate => Sedoheptulose 7-phosphate. Reaction R01845. No gene is listed for this step.
11) Sedoheptulose 7-phosphate + D-Glyceraldehyde 3-phosphate <=> D-Ribose 5-phosphate + D-Xylulose 5-phosphate. Reaction R01641 (FN3523_1397), as in step 3 of module M00007.
12) D-Ribose 5-phosphate <=> D-Ribulose 5-phosphate. Reaction R01056 (FN3523_1229), as in step 5 of module M00007.
13) From the product of step 11: D-Xylulose 5-phosphate <=> D-Ribulose 5-phosphate. Reaction R01529 (FN3523_1292), as in step 4 of module M00007.
14) D-Ribulose 5-phosphate => D-Ribulose 1,5-bisphosphate. Reaction R01523. No gene is listed for this step.

[Glycolysis (Embden-Meyerhof pathway), glucose => pyruvate (module M00001, partly present)]
1) alpha-D-Glucose => alpha-D-Glucose 6-phosphate. ATP + alpha-D-Glucose <=> ADP + alpha-D-Glucose 6-phosphate (R01786, EC 2.7.1.2). Catalysed by glucokinase: FN3523_0421; glucokinase: FN3523_0562, FN3523_0563, FN3523_0975.
2) alpha-D-Glucose 6-phosphate <=> D-Fructose 6-phosphate (R13199, EC 5.3.1.9). Catalysed by glucose-6-phosphate isomerase: FN3523_0612.
3) D-Fructose 6-phosphate => D-Fructose 1,6-bisphosphate. Reaction R00756 or R05805. No gene is listed for this step.
4) D-Fructose 1,6-bisphosphate <=> Glycerone phosphate + D-Glyceraldehyde 3-phosphate. Reaction R01068 (FN3523_1393), as in step 5 of module M00165.
5) Glycerone phosphate <=> D-Glyceraldehyde 3-phosphate. Reaction R01015 (FN3523_1690), as in step 1 of module M00002.
6) D-Glyceraldehyde 3-phosphate <=> 3-Phospho-D-glyceroyl phosphate. Reaction R01061 (FN3523_1396), as in step 2 of module M00002.
7) 3-Phospho-D-glyceroyl phosphate <=> 3-Phospho-D-glycerate. Reaction R01512 (FN3523_1395), as in step 3 of module M00002.
8) 3-Phospho-D-glycerate <=> 2-Phospho-D-glycerate. Reaction R01518 (FN3523_0598), as in step 4 of module M00002.
9) 2-Phospho-D-glycerate <=> Phosphoenolpyruvate. Reaction R00658 (FN3523_0566), as in step 5 of module M00002.
10) Phosphoenolpyruvate => Pyruvate. Reaction R00200 (FN3523_1394), as in step 6 of module M00002.

[Semi-phosphorylative Entner-Doudoroff pathway, gluconate => glycerate-3P (module M00308, partly present)]
1) D-Gluconic acid => 2-Dehydro-3-deoxy-D-gluconate. Reaction R01538. No gene is listed for this step.
2) 2-Dehydro-3-deoxy-D-gluconate => 2-Dehydro-3-deoxy-6-phospho-D-gluconate. ATP + 2-Dehydro-3-deoxy-D-gluconate <=> ADP + 2-Dehydro-3-deoxy-6-phospho-D-gluconate (R01541, EC 2.7.1.45). Catalysed by 2-dehydro-3-deoxygluconokinase: FN3523_0896.
3) 2-Dehydro-3-deoxy-6-phospho-D-gluconate <=> D-Glyceraldehyde 3-phosphate + Pyruvate (R05605, EC 4.1.2.14). Catalysed by 2-dehydro-3-deoxyphosphogluconate aldolase / (4S)-4-hydroxy-2-oxoglutarate aldolase: FN3523_0895.
4) D-Glyceraldehyde 3-phosphate <=> 3-Phospho-D-glyceroyl phosphate. Reaction R01061 (FN3523_1396), as in step 2 of module M00002.
5) 3-Phospho-D-glyceroyl phosphate <=> 3-Phospho-D-glycerate. Reaction R01512 (FN3523_1395), as in step 3 of module M00002.

[C4-dicarboxylic acid cycle, phosphoenolpyruvate carboxykinase type (module M00170, partly present)]
1) Phosphoenolpyruvate => Oxaloacetate. Orthophosphate + Oxaloacetate <=> H2O + Phosphoenolpyruvate + CO2 (R00345, EC 4.1.1.31). Catalysed by phosphoenolpyruvate carboxylase: FN3523_0203.
2) Oxaloacetate <=> L-Aspartate. Reaction R00355. No gene is listed for this step.
3) L-Aspartate <=> Oxaloacetate. Reaction R00355. No gene is listed for this step.
4) Oxaloacetate => Phosphoenolpyruvate. ATP + Oxaloacetate <=> ADP + Phosphoenolpyruvate + CO2 (R00341, EC 4.1.1.49). Catalysed by phosphoenolpyruvate carboxykinase (ATP): FN3523_1266.

[Further reactions]
* Acetyl-CoA => Malonyl-CoA. ATP + Acetyl-CoA + HCO3- <=> ADP + Orthophosphate + Malonyl-CoA (R00742, EC 6.4.1.2). Catalysed by acetyl-CoA carboxylase, biotin carboxylase subunit: FN3523_0506; acetyl-CoA carboxylase carboxyl transferase subunit alpha: FN3523_1571; acetyl-CoA carboxylase carboxyl transferase subunit beta: FN3523_0257; acetyl-CoA carboxylase biotin carboxyl carrier protein: FN3523_0505.
* (S)-3-Hydroxybutanoyl-CoA <=> Acetoacetyl-CoA. (S)-3-Hydroxybutanoyl-CoA + NAD+ <=> Acetoacetyl-CoA + NADH + H+ (R01975, EC 1.1.1.35). Catalysed by 3-hydroxyacyl-CoA dehydrogenase: FN3523_1504.
* Pyruvate => Phosphoenolpyruvate. ATP + Pyruvate + Orthophosphate <=> AMP + Phosphoenolpyruvate + Diphosphate (R00206, EC 2.7.9.1). Catalysed by pyruvate, orthophosphate dikinase: FN3523_0043.
* Glycine => L-Serine. 5,10-Methylenetetrahydrofolate + Glycine + H2O <=> Tetrahydrofolate + L-Serine (R00945, EC 2.1.2.1). Catalysed by glycine hydroxymethyltransferase: FN3523_1328.
* (S)-Malate <=> Pyruvate. (S)-Malate + NAD+ <=> Pyruvate + CO2 + NADH + H+ (R00214, EC 1.1.1.38). Catalysed by malate dehydrogenase (oxaloacetate-decarboxylating): FN3523_0407.
* Acetate => Acetyl-CoA. ATP + Acetate + CoA <=> AMP + Diphosphate + Acetyl-CoA (R00235, EC 6.2.1.1). Catalysed by acetyl-CoA synthetase: FN3523_0735.
* 10-Formyltetrahydrofolate => 5,10-Methenyltetrahydrofolate. 5,10-Methenyltetrahydrofolate + H2O <=> 10-Formyltetrahydrofolate + H+ (R01655, EC 3.5.4.9). Catalysed by methylenetetrahydrofolate dehydrogenase (NADP+) / methenyltetrahydrofolate cyclohydrolase: FN3523_0382.
* 5,10-Methenyltetrahydrofolate => 5,10-Methylenetetrahydrofolate. 5,10-Methylenetetrahydrofolate + NADP+ <=> 5,10-Methenyltetrahydrofolate + NADPH (R01220, EC 1.5.1.5). Catalysed by methylenetetrahydrofolate dehydrogenase (NADP+) / methenyltetrahydrofolate cyclohydrolase: FN3523_0382.
* D-Ribose 5-phosphate <=> 5-Phospho-alpha-D-ribose 1-diphosphate. ATP + D-Ribose 5-phosphate <=> AMP + 5-Phospho-alpha-D-ribose 1-diphosphate (R01049, EC 2.7.6.1). Catalysed by ribose-phosphate pyrophosphokinase: FN3523_0663.
* (Z)-But-2-ene-1,2,3-tricarboxylate <=> (2S,3R)-3-Hydroxybutane-1,2,3-tricarboxylate. (2S,3R)-3-Hydroxybutane-1,2,3-tricarboxylate <=> (Z)-But-2-ene-1,2,3-tricarboxylate + H2O (R04425, EC 4.2.1.99). Catalysed by aconitate hydratase A / 2-methylisocitrate dehydratase: FN3523_1684.
* Pyruvate => Acetyl-CoA. Pyruvate + CoA + NAD+ <=> Acetyl-CoA + CO2 + NADH + H+ (R00209, EC 1.2.1.104). Catalysed by pyruvate dehydrogenase E1 component: FN3523_1555; dihydrolipoyl dehydrogenase: FN3523_1553; pyruvate dehydrogenase E2 component (dihydrolipoyllysine-residue acetyltransferase): FN3523_1554.
* 2-Oxoglutarate => Succinyl-CoA. 2-Oxoglutarate + CoA + NAD+ <=> Succinyl-CoA + CO2 + NADH + H+ (R08549, EC 1.2.1.105). Catalysed by 2-oxoglutarate dehydrogenase E1 component: FN3523_1694; dihydrolipoyl dehydrogenase: FN3523_1553; 2-oxoglutarate dehydrogenase E2 component (dihydrolipoamide succinyltransferase): FN3523_1693.
* alpha-D-Glucose 6-phosphate <=> beta-D-Fructose 6-phosphate (R02740, EC 5.3.1.9). Catalysed by glucose-6-phosphate isomerase: FN3523_0612.
* L-Serine => Ammonia + Pyruvate. L-Serine <=> Pyruvate + Ammonia (R00220, EC 4.3.1.17). Catalysed by L-serine dehydratase: FN3523_1129.
* Formaldehyde => Formate. S-(Hydroxymethyl)glutathione + NAD+ <=> S-Formylglutathione + NADH + H+ (R06983, EC 1.1.1.284). Catalysed by S-(hydroxymethyl)glutathione dehydrogenase / alcohol dehydrogenase: FN3523_0374.

[Modules complete in this genome]
* Serine biosynthesis, glycerate-3P => serine (M00020)
* Citrate cycle, first carbon oxidation, oxaloacetate => 2-oxoglutarate (M00010)
* Citrate cycle, second carbon oxidation, 2-oxoglutarate => oxaloacetate (M00011)
* Glycolysis, core module involving three-carbon compounds (M00002)
* PRPP biosynthesis, ribose-5P => PRPP (M00005)
* Pentose phosphate pathway, non-oxidative phase, fructose-6P => ribose-5P (M00007)
* Citrate cycle (TCA cycle, Krebs cycle) (M00009)
* Glycine cleavage system (M00621)
* Phosphate acetyltransferase-acetate kinase pathway, acetyl-CoA => acetate (M00579)
* CAM (Crassulacean acid metabolism), dark (M00168)
* Pyruvate oxidation, pyruvate => acetyl-CoA (M00307)
